One subsystem of Path2Models BMID000000140735, a genome-scale metabolic model of Alicyclobacillus acidocaldarius subsp. acidocaldarius (strain ATCC 27009 / DSM 446 / 104-1A): 26 reactions and 19 genes.
The model assigns no subsystems; reactions are grouped by the KEGG pathway of their KEGG reaction, so a group may be only a fragment of its pathway. Arrows are two-way because the pipeline did not curate directions.

reaction | equation | compartment | EC | gene rule | PMID
L-serine hydro-lyase [adding 1-C-(indol-3-yl)glycerol 3-phosphate; L-tryptophan and glyceraldehyde-3-phosphate-forming] | H2O + D-glyceraldehyde 3-phosphate + L-tryptophan zwitterion <-> L-serine + (1S,2R)-1-C-(indol-3-yl)glycerol 3-phosphate(2-) | intracellular | 4.2.1.20 | Aaci_1667 or Aaci_1668 | -
(1S,2R)-1-C-(indol-3-yl)glycerol 3-phosphate D-glyceraldehyde-3-phosphate-lyase | indole + D-glyceraldehyde 3-phosphate <-> (1S,2R)-1-C-(indol-3-yl)glycerol 3-phosphate(2-) | intracellular | 4.1.2.8, 4.2.1.20 | Aaci_1667 | -
1-(2-Carboxyphenylamino)-1-deoxy-D-ribulose-5-phosphate carboxy-lyase(cyclizing) | H(+) + 1-(2-carboxylatophenylamino)-1-deoxy-D-ribulose 5-phosphate(3-) <-> CO(2) + H2O + (1S,2R)-1-C-(indol-3-yl)glycerol 3-phosphate(2-) | intracellular | 4.1.1.48 | Aaci_1670 | -
L-serine hydro-lyase (adding indole; L-tryptophan-forming) | H2O + L-tryptophan zwitterion <-> indole + L-serine | intracellular | 4.2.1.122, 4.2.1.20 | Aaci_1668 or Aaci_1667 | -
L-tyrosine:2-oxoglutarate aminotransferase | 2-oxoglutarate + L-tyrosine zwitterion <-> 3-(4-hydroxyphenyl)pyruvate + L-glutamate | intracellular | 2.6.1.1, 2.6.1.5, 2.6.1.57, 2.6.1.9 | Aaci_2798 or Aaci_0824 or Aaci_1868 | -
L-Tyrosine:oxygen oxidoreductase (deaminating) | H(+) + H2O + dioxygen + L-tyrosine zwitterion <-> H(+) + NH4(+) + 3-(4-hydroxyphenyl)pyruvate + hydrogen peroxide | intracellular | 1.4.3.2 | Aaci_0824 or Aaci_1868 or Aaci_2798 | -
L-tyrosine:pyruvate aminotransferase | pyruvate + L-tyrosine zwitterion <-> 3-(4-hydroxyphenyl)pyruvate + L-alanine zwitterion | intracellular | 2.6.1.58 | Aaci_0824 or Aaci_1868 or Aaci_2798 | -
L-phenylalanine:pyruvate aminotransferase | pyruvate + L-phenylalanine <-> keto-phenylpyruvate + L-alanine zwitterion | intracellular | 2.6.1.58 | Aaci_0824 or Aaci_1868 or Aaci_2798 | -
L-Phenylalanine:2-oxoglutarate aminotransferase | 2-oxoglutarate + L-phenylalanine <-> keto-phenylpyruvate + L-glutamate | intracellular | 2.6.1.1, 2.6.1.24, 2.6.1.42, 2.6.1.5, 2.6.1.57, 2.6.1.58, 2.6.1.60, 2.6.1.7, 2.6.1.9 | Aaci_0824 or Aaci_1868 or Aaci_2798 | -
Chorismate pyruvate-lyase (amino-accepting) | H(+) + anthranilate + pyruvate + L-glutamate <-> chorismate(2-) + L-glutamine zwitterion | intracellular | 4.1.3.27 | Aaci_1219 or Aaci_1220 | -
5-O-(1-Carboxyvinyl)-3-phosphoshikimate phosphate-lyase (chorismate-forming) | chorismate(2-) + phosphate <-> 5-O-(1-carboxylatovinyl)-3-phosphonatoshikimate | intracellular | 4.2.3.5 | Aaci_1674 | -
Phosphoenolpyruvate:3-phosphoshikimate 5-O-(1-carboxyvinyl)-transferase | 3-phosphoshikimate + phosphoenolpyruvate <-> 5-O-(1-carboxylatovinyl)-3-phosphonatoshikimate + phosphate | intracellular | 2.5.1.19 | Aaci_0640 | -
chorismate pyruvate-lyase (amino-accepting; anthranilate-forming) | H(+) + anthranilate + H2O + pyruvate <-> NH4(+) + chorismate(2-) | intracellular | 4.1.3.27 | Aaci_1219 or Aaci_1220 | -
Chorismate pyruvatemutase | chorismate(2-) <-> prephenate | intracellular | 5.4.99.5 | Aaci_1672 | -
L-phenylalanine:NAD+ oxidoreductase (deaminating) | H2O + NAD(+) + L-phenylalanine <-> H(+) + NADH(2-) + NH4(+) + keto-phenylpyruvate | intracellular | 1.4.1.20, 1.4.1.9 | Aaci_0824 or Aaci_1868 or Aaci_2798 | -
shikimate:NAD+ 3-oxidoreductase | H(+) + NADH(2-) + 3-Dehydroshikimate <-> shikimate + NAD(+) | intracellular | 1.1.1.-, 1.1.1.25, 1.1.1.282 | Aaci_2016 | -
ATP:shikimate 3-phosphotransferase | H(+) + 3-phosphoshikimate + ADP <-> ATP + shikimate | intracellular | 2.7.1.71 | Aaci_1804 | -
Shikimate:NADP+ 3-oxidoreductase | H(+) + NADPH + 3-Dehydroshikimate <-> NADP(+) + shikimate | intracellular | 1.1.1.25, 1.1.1.282 | Aaci_2016 | -
Shikimate:pyrroloquinoline-quinone 3-oxidoreductase | 3-Dehydroshikimate + pyrroloquinoline quinol(3-) <-> pyrroloquinoline quinone + shikimate | intracellular | 1.1.5.8, 1.1.99.25 | Aaci_2016 | -
L-Phenylalanine:oxygen oxidoreductase (deaminating) | H2O + dioxygen + L-phenylalanine <-> NH4(+) + keto-phenylpyruvate + hydrogen peroxide | intracellular | 1.4.3.2 | Aaci_0824 or Aaci_1868 or Aaci_2798 | -
Phosphoenolpyruvate:D-erythrose-4-phosphate C-(1-carboxyvinyl)transferase (phosphate hydrolysing, 2-carboxy-2-oxoethyl-forming) | H2O + D-erythrose 4-phosphate(2-) + phosphoenolpyruvate <-> 7-phospho-2-dehydro-3-deoxy-D-arabino-heptonate + phosphate | intracellular | 2.5.1.54, 4.1.2.15 | Aaci_1666 | -
2-Dehydro-3-deoxy-D-arabino-heptonate 7-phosphate phosphate-lyase (cyclyzing) | (-)-3-dehydroquinate + phosphate <-> 7-phospho-2-dehydro-3-deoxy-D-arabino-heptonate | intracellular | 4.2.3.4, 4.6.1.3 | Aaci_1673 | -
N-(5-Phospho-D-ribosyl)anthranilate:pyrophosphate phosphoribosyl-transferase | anthranilate + 5-phosphoribosyl diphosphate <-> diphosphate(3-) + N-(5-phosphonato-beta-D-ribosyl)anthranilate | intracellular | 2.4.2.18 | Aaci_1671 | -
N-(5-Phospho-beta-D-ribosyl)anthranilate ketol-isomerase | N-(5-phosphonato-beta-D-ribosyl)anthranilate <-> 1-(2-carboxylatophenylamino)-1-deoxy-D-ribulose 5-phosphate(3-) | intracellular | 5.3.1.24 | Aaci_1669 | -
3-Dehydroquinate hydro-lyase | H2O + 3-Dehydroshikimate <-> (-)-3-dehydroquinate | intracellular | 4.2.1.10 | Aaci_1796 | -
3-dehydroshikimate hydro-lyase | 3-Dehydroshikimate <-> H2O + 3,4-dihydroxybenzoate | intracellular | 4.2.1.118 | Aaci_2516 | -

Subsystem: Phenylalanine, tyrosine and tryptophan biosynthesis